ModelinRefCondition_pgp184_6_9_12_15_c (bgoli/cbmpy-dev): Exchange and demand reactions
Organism: an organism or community that the file does not name
61 reactions.

Boundary reactions, cytosol, both ways: DNA; Cyanophycin (multi-Larginyl-poli [L--aspartic acid]) polimer (n); Growing PHB granule; N1-(alpha-D-ribosyl)-5,6-dimethylbenzimidazole.

Boundary reactions, extracellular space, both ways: Phosphate; Fe3+; potassium; Sulfate; H2O; Cu2+; Fe2+; magnesium; Bicarbonate; O2; Sodium; Mn2+; Molybdate; Nitrate; nickel; Calcium; Co2+; H+; Zinc.

Boundary reactions, extracellular space, leaves the system: L-Alanine; L-Glutamate; L-Lysine; Glycine; Ammonium; L-Malate; Succinate; Spermidine; L-Histidine; Cyanate; H2; Pyruvate; L-Leucine; Acetate; Citrate; L-Serine; L-Glutamine; butane-2,3-diol; Putrescine; L-Arginine; D-Glucose; Fumarate; L-Proline; Ethanol; Urea; D-Fructose; CO2; Carbon monoxide; Sucrose; 2-Oxoglutarate; 2-(beta-D-Glucosyl)-sn-glycerol.

Boundary reactions, cytosol, leaves the system: Glycogen; 5-Methylthio-5-deoxy-D-ribulose 1-phosphate; PHB granule; DNA 5-methylcytosine; Phosphatidylglycerophosphate (dioctadec-6-9-12-15-tetraenoyl, n-C18_4); Cyanophycin (multi-Larginyl-poli [L--aspartic acid]) polimer (n+2).

Boundary reactions, extracellular space, enters the system: Photon.